A KEGG organism pathway
Organism: Elizabethkingia anophelis JM-87 (Prokaryotes > Bacteria > Bacteroidota > Elizabethkingia)
The steps and any description are KEGG's general ones. This genome's genes are matched to them by orthology.

Reaction sequence 1:
(1) Pyruvate + Thiamin diphosphate => 2-(alpha-Hydroxyethyl)thiamine diphosphate. Pyruvate + Thiamin diphosphate <=> 2-(alpha-Hydroxyethyl)thiamine diphosphate + CO2 (R00014, EC 1.2.4.1). Catalysed by pyruvate dehydrogenase E1 component subunit alpha: BBD30_16855; pyruvate dehydrogenase E1 component subunit beta: BBD30_04435.
(2) 2-(alpha-Hydroxyethyl)thiamine diphosphate + Enzyme N6-(lipoyl)lysine <=> [Dihydrolipoyllysine-residue acetyltransferase] S-acetyldihydrolipoyllysine + Thiamin diphosphate (R03270, EC 1.2.4.1). Catalysed by pyruvate dehydrogenase E1 component subunit alpha: BBD30_16855; pyruvate dehydrogenase E1 component subunit beta: BBD30_04435.
(3) [Dihydrolipoyllysine-residue acetyltransferase] S-acetyldihydrolipoyllysine => Acetyl-CoA + Enzyme N6-(dihydrolipoyl)lysine. Acetyl-CoA + Enzyme N6-(dihydrolipoyl)lysine <=> CoA + [Dihydrolipoyllysine-residue acetyltransferase] S-acetyldihydrolipoyllysine (R02569, EC 2.3.1.12). Catalysed by pyruvate dehydrogenase E2 component (dihydrolipoyllysine-residue acetyltransferase): BBD30_16850.
Alternative to steps 1-3: Pyruvate => Acetyl-CoA. Pyruvate + CoA + NAD+ <=> Acetyl-CoA + CO2 + NADH + H+ (R00209, EC 1.2.1.104). Catalysed by pyruvate dehydrogenase E1 component subunit alpha: BBD30_16855; pyruvate dehydrogenase E1 component subunit beta: BBD30_04435; dihydrolipoyl dehydrogenase: BBD30_02785, BBD30_14110, BBD30_14770; pyruvate dehydrogenase E2 component (dihydrolipoyllysine-residue acetyltransferase): BBD30_16850.
(4) Enzyme N6-(dihydrolipoyl)lysine <=> Enzyme N6-(lipoyl)lysine. Enzyme N6-(dihydrolipoyl)lysine + NAD+ <=> Enzyme N6-(lipoyl)lysine + NADH + H+ (R07618, EC 1.8.1.4). Catalysed by dihydrolipoyl dehydrogenase: BBD30_02785, BBD30_14110, BBD30_14770.

Reaction sequence 2:
(1) Octanoyl-[acp] => [Lipoyl-carrier protein E2]-N6-octanoyl-L-lysine. Octanoyl-[acp] + Lipoyl-carrier protein E2 <=> [Lipoyl-carrier protein E2]-N6-octanoyl-L-lysine + Acyl-carrier protein (R12427, EC 2.3.1.181). Catalysed by lipoyl(octanoyl) transferase: BBD30_14495.
(2) [Lipoyl-carrier protein E2]-N6-octanoyl-L-lysine => Enzyme N6-(dihydrolipoyl)lysine. [Lipoyl-carrier protein E2]-N6-octanoyl-L-lysine + [Fe-S] cluster scaffold protein carrying a [4Fe-4S]2+ cluster + 2 S-Adenosyl-L-methionine + 2 Reduced [2Fe-2S] ferredoxin + 8 H+ <=> Enzyme N6-(dihydrolipoyl)lysine + [Fe-S] cluster scaffold protein + 2 Hydrogen sulfide + 4 Fe2+ + 2 L-Methionine + 2 5'-Deoxyadenosine + 2 Oxidized [2Fe-2S] ferredoxin (R12423, EC 2.8.1.8). Catalysed by lipoyl synthase: BBD30_00270.
(3) From the substrate of step 1: Octanoyl-[acp] => [Glycine cleavage system H]-N6-octanoyl-L-lysine. Octanoyl-[acp] + Glycine cleavage system H <=> [Glycine cleavage system H]-N6-octanoyl-L-lysine + Acyl-carrier protein (R12428, EC 2.3.1.181). Catalysed by lipoyl(octanoyl) transferase: BBD30_14495.
(4) [Glycine cleavage system H]-N6-octanoyl-L-lysine => Dihydrolipoylprotein. [Glycine cleavage system H]-N6-octanoyl-L-lysine + [Fe-S] cluster scaffold protein carrying a [4Fe-4S]2+ cluster + 2 S-Adenosyl-L-methionine + 2 Reduced [2Fe-2S] ferredoxin + 8 H+ <=> Dihydrolipoylprotein + [Fe-S] cluster scaffold protein + 2 Hydrogen sulfide + 4 Fe2+ + 2 L-Methionine + 2 5'-Deoxyadenosine + 2 Oxidized [2Fe-2S] ferredoxin (R12424, EC 2.8.1.8). Catalysed by lipoyl synthase: BBD30_00270.

Reaction sequence 3:
(1) Glycine + Lipoylprotein <=> [Protein]-S8-aminomethyldihydrolipoyllysine + CO2 (R03425, EC 1.4.4.2). Catalysed by glycine cleavage system P protein (glycine dehydrogenase): BBD30_13860.
(2) [Protein]-S8-aminomethyldihydrolipoyllysine + Tetrahydrofolate <=> Dihydrolipoylprotein + 5,10-Methylenetetrahydrofolate + Ammonia (R04125, EC 2.1.2.10). Catalysed by glycine cleavage system T protein (aminomethyltransferase): BBD30_16625.
(3) Dihydrolipoylprotein <=> Lipoylprotein. Dihydrolipoylprotein + NAD+ <=> Lipoylprotein + NADH + H+ (R03815, EC 1.8.1.4). Catalysed by dihydrolipoyl dehydrogenase: BBD30_02785, BBD30_14110, BBD30_14770.
(4) From the substrate of step 2: Glycine + Tetrahydrofolate => Ammonia + 5,10-Methylenetetrahydrofolate. Glycine + Tetrahydrofolate + NAD+ <=> 5,10-Methylenetetrahydrofolate + Ammonia + CO2 + NADH + H+ (R01221, EC 1.4.1.27). Catalysed by glycine cleavage system P protein (glycine dehydrogenase): BBD30_13860; dihydrolipoyl dehydrogenase: BBD30_02785, BBD30_14110, BBD30_14770; glycine cleavage system T protein (aminomethyltransferase): BBD30_16625; glycine cleavage system H protein: BBD30_09520.

Further reactions:
2-Oxoglutarate + Thiamin diphosphate => 3-Carboxy-1-hydroxypropyl-ThPP. 2-Oxoglutarate + Thiamin diphosphate <=> 3-Carboxy-1-hydroxypropyl-ThPP + CO2 (R00621, EC 1.2.4.2). Catalysed by 2-oxoglutarate dehydrogenase E1 component: BBD30_17080.
3-Carboxy-1-hydroxypropyl-ThPP + Enzyme N6-(lipoyl)lysine <=> [Dihydrolipoyllysine-residue succinyltransferase] S-succinyldihydrolipoyllysine + Thiamin diphosphate (R03316, EC 1.2.4.2). Catalysed by 2-oxoglutarate dehydrogenase E1 component: BBD30_17080.
Links Thiamin diphosphate + 3-Methyl-2-oxobutanoic acid and 2-Methyl-1-hydroxypropyl-ThPP. 3-Methyl-2-oxobutanoic acid + Thiamin diphosphate <=> 2-Methyl-1-hydroxypropyl-ThPP + CO2 (R07599, EC 1.2.4.4). Catalysed by 2-oxoisovalerate dehydrogenase E1 component: BBD30_13240.
Links 2-Methyl-1-hydroxypropyl-ThPP + Enzyme N6-(lipoyl)lysine and Thiamin diphosphate + [Dihydrolipoyllysine-residue (2-methylpropanoyl)transferase] S-(2-methylpropanoyl)dihydrolipoyllysine. 2-Methyl-1-hydroxypropyl-ThPP + Enzyme N6-(lipoyl)lysine <=> [Dihydrolipoyllysine-residue (2-methylpropanoyl)transferase] S-(2-methylpropanoyl)dihydrolipoyllysine + Thiamin diphosphate (R07600, EC 1.2.4.4). Catalysed by 2-oxoisovalerate dehydrogenase E1 component: BBD30_13240.
Links Thiamin diphosphate + 4-Methyl-2-oxopentanoate and 3-Methyl-1-hydroxybutyl-ThPP. 4-Methyl-2-oxopentanoate + Thiamin diphosphate <=> 3-Methyl-1-hydroxybutyl-ThPP + CO2 (R07601, EC 1.2.4.4). Catalysed by 2-oxoisovalerate dehydrogenase E1 component: BBD30_13240.
Links 3-Methyl-1-hydroxybutyl-ThPP + Enzyme N6-(lipoyl)lysine and Thiamin diphosphate + [Dihydrolipoyllysine-residue (2-methylpropanoyl)transferase] S-(3-methylbutanoyl)dihydrolipoyllysine. 3-Methyl-1-hydroxybutyl-ThPP + Enzyme N6-(lipoyl)lysine <=> [Dihydrolipoyllysine-residue (2-methylpropanoyl)transferase] S-(3-methylbutanoyl)dihydrolipoyllysine + Thiamin diphosphate (R07602, EC 1.2.4.4). Catalysed by 2-oxoisovalerate dehydrogenase E1 component: BBD30_13240.
Links Thiamin diphosphate + (S)-3-Methyl-2-oxopentanoic acid and 2-Methyl-1-hydroxybutyl-ThPP. (S)-3-Methyl-2-oxopentanoic acid + Thiamin diphosphate <=> 2-Methyl-1-hydroxybutyl-ThPP + CO2 (R07603, EC 1.2.4.4). Catalysed by 2-oxoisovalerate dehydrogenase E1 component: BBD30_13240.
Links 2-Methyl-1-hydroxybutyl-ThPP + Enzyme N6-(lipoyl)lysine and Thiamin diphosphate + [Dihydrolipoyllysine-residue (2-methylpropanoyl)transferase] S-(2-methylbutanoyl)dihydrolipoyllysine. 2-Methyl-1-hydroxybutyl-ThPP + Enzyme N6-(lipoyl)lysine <=> [Dihydrolipoyllysine-residue (2-methylpropanoyl)transferase] S-(2-methylbutanoyl)dihydrolipoyllysine + Thiamin diphosphate (R07604, EC 1.2.4.4). Catalysed by 2-oxoisovalerate dehydrogenase E1 component: BBD30_13240.
[Dihydrolipoyllysine-residue succinyltransferase] S-glutaryldihydrolipoyllysine => Enzyme N6-(dihydrolipoyl)lysine + Glutaryl-CoA. Glutaryl-CoA + Enzyme N6-(dihydrolipoyl)lysine <=> CoA + [Dihydrolipoyllysine-residue succinyltransferase] S-glutaryldihydrolipoyllysine (R02571, EC 2.3.1.61). Catalysed by 2-oxoglutarate dehydrogenase E2 component (dihydrolipoamide succinyltransferase): BBD30_14490, BBD30_17075.
[Dihydrolipoyllysine-residue succinyltransferase] S-succinyldihydrolipoyllysine => Succinyl-CoA + Enzyme N6-(dihydrolipoyl)lysine. Succinyl-CoA + Enzyme N6-(dihydrolipoyl)lysine <=> CoA + [Dihydrolipoyllysine-residue succinyltransferase] S-succinyldihydrolipoyllysine (R02570, EC 2.3.1.61). Catalysed by 2-oxoglutarate dehydrogenase E2 component (dihydrolipoamide succinyltransferase): BBD30_14490, BBD30_17075.

Name of this pathway: Lipoic acid metabolism - Elizabethkingia anophelis JM-87
KEGG pathway een00785
Class: Metabolism > Metabolism of cofactors and vitamins

Modules complete in this genome:
Glycine cleavage system (M00621)
Pyruvate oxidation, pyruvate => acetyl-CoA (M00307)
Lipoic acid biosynthesis, plants and bacteria, octanoyl-ACP => dihydrolipoyl-E2/H (M00881)
